Lysine metabolism in Salmonella enterica subsp enterica serovar Enteritidis str 607308 9
Subsystem of AGORA2 Salmonella enterica subsp enterica serovar Enteritidis str 607308 9, a genome-scale metabolic model of Salmonella enterica subsp enterica serovar Enteritidis str 607308 9, version 2.01. It holds 15 reactions and 12 genes.

1. 4-hydroxy-tetrahydrodipicolinate synthase (4HTHDS)
   L-Aspartate 4-semialdehyde + Pyruvate <=> 4-hydroxy-tetrahydrodipicolinate + H2O + H+  (cytosol)
   Genes: 891412.3.2846.peg

2. 4-hydroxy-tetrahydrodipicolinate reductase (4HTHDR)
   4-hydroxy-tetrahydrodipicolinate + H+ + NADH <=> H2O + NAD+ + 2,3,4,5-Tetrahydrodipicolinate  (cytosol)
   Genes: 891412.3.332.peg

3. tetrahydrodipicolinate succinylase (THDPS), EC 2.3.1.117
   H2O + Succinyl-CoA + 2,3,4,5-Tetrahydrodipicolinate => CoA + N-Succinyl-2-L-amino-6-oxoheptanedioate  (cytosol)
   Genes: 891412.3.499.peg

4. succinyldiaminopimelate transaminase (SDPTA), EC 2.6.1.17
   2-Oxoglutarate + N-Succinyl-LL-2,6-diaminoheptanedioate <=> L-glutamate + N-Succinyl-2-L-amino-6-oxoheptanedioate  (cytosol)
   Genes: 891412.3.93_8.peg

5. 5-aminopentanoate:2-oxoglutarate aminotransferase (APTNAT), EC 2.6.1.48
   5-Aminopentanoate + 2-Oxoglutarate <=> L-glutamate + 5-Oxopentanoate  (cytosol)

6. glutarate-semialdehyde:NAD+ oxidoreductase (OXPTNDH), EC 1.2.1.20
   H2O + NAD+ + 5-Oxopentanoate <=> Glutarate + 2 H+ + NADH  (cytosol)

7. glutaryl-CoA synthetase (GLCOAS), EC 6.2.1.6
   ATP + CoA + Glutarate => ADP + glutaryl-CoA(5-) + phosphate  (cytosol)

8. N-acetyl-L,L-diaminopimelate deacetylase (DAPDA), EC 3.5.1.47
   H2O + N6-Acetyl-LL-2,6-diaminoheptanedioate <=> LL-2,6-Diaminoheptanedioate + Acetate  (cytosol)
   Genes: 891412.3.43_17.peg

9. diaminopimelate epimerase (DAPE), EC 5.1.1.7
   LL-2,6-Diaminoheptanedioate <=> meso-2,6-Diaminoheptanedioate  (cytosol)
   Genes: SEEE3089_RS24465

10. diaminopimelate decarboxylase (DAPDC), EC 4.1.1.20
   meso-2,6-Diaminoheptanedioate + H+ => CO2 + L-lysine  (cytosol)
   Genes: 891412.3.1162_21.peg or 891412.3.714_21.peg

11. Lysine 2,3-aminomutase (EC 5.4.3.2) (LYSAM)
   L-lysine <=> (3S)-3,6-Diaminohexanoate  (cytosol)
   Genes: SEEE3089_RS31560

12. lysine decarboxylase (LYSDC), EC 4.1.1.18
   H+ + L-lysine => 1,5-Diaminopentane + CO2  (cytosol)
   Genes: SEEE3089_RS28210 or SEEE3089_RS26685

13. Cadaverine aminotranferase (DAPAT)
   1,5-Diaminopentane + 2-Oxoglutarate => L-glutamate + H2O + H+ + Piperideine  (cytosol)

14. Piperideine dehydrogenase (PPRDNDH), EC 1.5.1
   2 H2O + NAD+ + Piperideine => 5-Aminopentanoate + H+ + NADH  (cytosol)

15. succinyl-diaminopimelate desuccinylase (SDPDS), EC 3.5.1.18
   H2O + N-Succinyl-LL-2,6-diaminoheptanedioate => LL-2,6-Diaminoheptanedioate + Succinate  (cytosol)
   Genes: 891412.3.2840.peg